One subsystem of I2R16 (sirno/misosoup), a genome-scale metabolic model of an organism or community that the file does not name: 32 reactions and 21 genes.
The model file names no subsystems; reactions are grouped by the subsystem or pathway that their identifiers have in BiGG, VMH, KEGG or MetaCyc, so a group may be only a fragment of its pathway.

reaction | equation | compartment | EC | gene rule | PMID
Acetaldehyde reversible transport | Acetaldehyde [extracellular space] <=> Acetaldehyde [cytosol] | several | - | none (spontaneous) | -
L alanine reversible transport via proton symport | L-Alanine [extracellular space] + H+ [extracellular space] <=> L-Alanine [cytosol] + H+ [cytosol] | several | - | SEED_fig_6666666_304747_peg_218 | -
Alanine-Sodium symporter | L-Alanine [extracellular space] + Sodium [extracellular space] => L-Alanine [cytosol] + Sodium [cytosol] | several | - | SEED_fig_6666666_304747_peg_218 or SEED_fig_6666666_304747_peg_709 | -
L arganine reversible transport via proton symport | L-Arginine [extracellular space] + H+ [extracellular space] => L-Arginine [cytosol] + H+ [cytosol] | several | - | SEED_fig_6666666_304747_peg_1803 | -
Benzoate transport (diffusion) | Benzoate [extracellular space] <=> Benzoate [cytosol] | several | - | none (spontaneous) | -
Choline transport via proton symport | Choline [extracellular space] + H+ [extracellular space] <=> Choline [cytosol] + H+ [cytosol] | several | - | SEED_fig_6666666_304747_peg_3177 | -
CO2 transporter via diffusion | CO2 [extracellular space] <=> CO2 [cytosol] | several | - | none (spontaneous) | -
Deoxyadenosine transport in via proton symport | Deoxyadenosine [extracellular space] + H+ [extracellular space] => Deoxyadenosine [cytosol] + H+ [cytosol] | several | - | SEED_fig_6666666_304747_peg_688 | -
Deoxycytidine transport in via proton symport | Deoxycytidine [extracellular space] + H+ [extracellular space] => Deoxycytidine [cytosol] + H+ [cytosol] | several | - | SEED_fig_6666666_304747_peg_688 | -
Deoxyribose transport via ABC system | ATP [cytosol] + H2O [cytosol] + Deoxyribose [extracellular space] => ADP [cytosol] + H+ [cytosol] + Phosphate [cytosol] + Deoxyribose [cytosol] | several | - | SEED_fig_6666666_304747_peg_3150 | -
Deoxyuridine transport in via proton symport | Deoxyuridine [extracellular space] + H+ [extracellular space] => Deoxyuridine [cytosol] + H+ [cytosol] | several | - | SEED_fig_6666666_304747_peg_688 | -
Fructose transport via PEP:Pyr PTS (f6p generating) | Phosphoenolpyruvate [cytosol] + D-Fructose [extracellular space] => D-Fructose 6-phosphate [cytosol] + Pyruvate [cytosol] | several | - | SEED_fig_6666666_304747_peg_2738 | -
L-fucose transport via proton symport | L-Fucose [extracellular space] + H+ [extracellular space] <=> L-Fucose [cytosol] + H+ [cytosol] | several | - | SEED_fig_6666666_304747_peg_3228 | -
D-glucose transport in via proton symport | D-Glucose [extracellular space] + H+ [extracellular space] => D-Glucose [cytosol] + H+ [cytosol] | several | - | SEED_fig_6666666_304747_peg_1204 | -
Glycine reversible transport via proton symport | Glycine [extracellular space] + H+ [extracellular space] <=> Glycine [cytosol] + H+ [cytosol] | several | - | SEED_fig_6666666_304747_peg_218 | -
H2O transport via diffusion | H2O [extracellular space] <=> H2O [cytosol] | several | - | none (spontaneous) | -
H2St | Hydrogen sulfide [extracellular space] <=> Hydrogen sulfide [cytosol] | several | - | none (spontaneous) | -
Potassium reversible transport  via proton symport | H+ [extracellular space] + Potassium [extracellular space] => H+ [cytosol] + Potassium [cytosol] | several | - | SEED_fig_6666666_304747_peg_1149 or SEED_fig_6666666_304747_peg_1829 | -
Lactose transport via proton symport | H+ [extracellular space] + Lactose [extracellular space] <=> H+ [cytosol] + Lactose [cytosol] | several | - | SEED_fig_6666666_304747_peg_392 | -
L lactate reversible transport via proton symport | H+ [extracellular space] + L-Lactate [extracellular space] <=> H+ [cytosol] + L-Lactate [cytosol] | several | - | - | -
Maltopentaose transport via ABC system | ATP [cytosol] + H2O [cytosol] + Maltopentaose [extracellular space] => ADP [cytosol] + H+ [cytosol] + Maltopentaose [cytosol] + Phosphate [cytosol] | several | - | SEED_fig_6666666_304747_peg_2981 | -
Maltotetraose transport via ABC system | ATP [cytosol] + H2O [cytosol] + Maltotetraose [extracellular space] => ADP [cytosol] + H+ [cytosol] + Maltotetraose [cytosol] + Phosphate [cytosol] | several | 3.6.3 | SEED_fig_6666666_304747_peg_219 or SEED_fig_6666666_304747_peg_2981 | -
Sodium proton antiporter  HNA is 11 | Sodium [cytosol] + H+ [extracellular space] => H+ [cytosol] + Sodium [extracellular space] | several | - | SEED_fig_6666666_304747_peg_3792 | -
Sodium proton antiporter (H:NA is 1.5) | 2 Sodium [cytosol] + 3 H+ [extracellular space] => 3 H+ [cytosol] + 2 Sodium [extracellular space] | several | - | SEED_fig_6666666_304747_peg_3844 | -
Ammonia reversible transport | Ammonium [extracellular space] <=> Ammonium [cytosol] | several | - | SEED_fig_6666666_304747_peg_2341 (can also be spontaneous) | -
NO transport (diffusion) | Nitric oxide [extracellular space] <=> Nitric oxide [cytosol] | several | - | - | -
O2 transport  diffusion | O2 [extracellular space] <=> O2 [cytosol] | several | - | none (spontaneous) | -
Phosphate reversible transport via symport | H+ [extracellular space] + Phosphate [extracellular space] <=> H+ [cytosol] + Phosphate [cytosol] | several | - | SEED_fig_6666666_304747_peg_2029 or SEED_fig_6666666_304747_peg_805 | -
L proline reversible transport via proton symport | H+ [extracellular space] + L-Proline [extracellular space] <=> H+ [cytosol] + L-Proline [cytosol] | several | - | SEED_fig_6666666_304747_peg_2116 | -
Na+/Proline-L symporter | Sodium [extracellular space] + L-Proline [extracellular space] => Sodium [cytosol] + L-Proline [cytosol] | several | - | SEED_fig_6666666_304747_peg_2116 | -
Spermidine transport out via proton antiport | Spermidine [cytosol] + H+ [extracellular space] => H+ [cytosol] + Spermidine [extracellular space] | several | - | SEED_fig_6666666_304747_peg_307 | -
Uridine transport in via proton symport | H+ [extracellular space] + Uridine [extracellular space] => H+ [cytosol] + Uridine [cytosol] | several | - | SEED_fig_6666666_304747_peg_688 | -

Subsystem: Transport, extracellular